TRANSPORT, GOLGI APPARATUS in an organism or community that the file does not name
Subsystem of OCT_reduced_model_CF_WT_P2_Bio143 (LewisLabUCSD/iCHO3K), a genome-scale metabolic model of an organism or community that the file does not name. It holds 20 reactions and 22 genes.

reaction | equation | compartment | EC | gene rule | PMID
CMP-Sia Golgi transport via CMP antiport | cmp c9h12n3o8p [Golgi apparatus] + cmp-n-acetylneuraminate [cytosol] ⇌ cmp-n-acetylneuraminate [Golgi apparatus] + cmp c9h12n3o8p [cytosol] | several | - | Slc35a1 | -
CoA transport in Golgi via diffusion | CoA [cytosol] ⇌ CoA [Golgi apparatus] | several | - | - | -
GDPFuc Golgi transport via GMP antiport | gdp-l-fucose [cytosol] + gmp c10h12n5o8p [Golgi apparatus] ⇌ gdp-l-fucose [Golgi apparatus] + gmp c10h12n5o8p [cytosol] | several | - | Slc35c1 | -
GDP cytosol - golgi transport | gdp c10h12n5o11p2 [cytosol] ⇌ gdp c10h12n5o11p2 [Golgi apparatus] | several | - | - | -
glucose transport, Golgi apparatus | d-glucose [cytosol] ⇌ d-glucose [Golgi apparatus] | several | - | Slc2a1 or Slc50a1 | -
H2O transport, Golgi apparatus | h2o [cytosol] ⇌ h2o [Golgi apparatus] | several | - | - | -
HMR_6578 | atp c10h12n5o13p3 [Golgi apparatus] ⇌ atp c10h12n5o13p3 [cytosol] | several | - | Arcn1 or Cope or Copa or Copb1 or Copg2 or Copg1 or Copb2 | -
HMR_7743 | H+ [cytosol] + gdp c10h12n5o11p2 [cytosol] ⇌ H+ [Golgi apparatus] + gdp c10h12n5o11p2 [Golgi apparatus] | several | - | Kpna6 or Xpo7 or Xpo6 | -
mannose efflux from Golgi apparatus | d-mannose [Golgi apparatus] → d-mannose [cytosol] | several | - | - | -
oagd3 hs intracellular transport | 9-o-acetylated gd3 [cytosol] ⇌ 9-o-acetylated gd3 [Golgi apparatus] | several | - | - | -
3'-Phosphoadenylyl sufate Golgi transport | 3'-phosphoadenosine 5'-phosphosulfate; (2r,3s,4r,5r)-5-(6-amino-9h-purin-9-yl)-4-hydroxy-2-({[(sulfonatooxy)phosphinato]oxy}methyl)oxolan-3-yl phosphate [cytosol] ⇌ 3'-phosphoadenosine 5'-phosphosulfate; (2r,3s,4r,5r)-5-(6-amino-9h-purin-9-yl)-4-hydroxy-2-({[(sulfonatooxy)phosphinato]oxy}methyl)oxolan-3-yl phosphate [Golgi apparatus] | several | - | Slc35b2 | -
adenosine 3',5'-bisphosphate Golgi transport | adenosine 3',5'-bismonophosphate [Golgi apparatus] → adenosine 3',5'-bismonophosphate [cytosol] | several | - | - | -
phosphate transport, Golgi apparatus | phosphate [Golgi apparatus] → phosphate [cytosol] | several | - | - | -
SameRxns149 | gd3 [cytosol] ⇌ gd3 [Golgi apparatus] | several | - | - | -
SameRxns165 | atp c10h12n5o13p3 [Golgi apparatus] ⇌ atp c10h12n5o13p3 [extracellular space] | several | - | - | -
UDP-Gal Golgi transport via CMP antiport | udpgalactose [cytosol] + ump c9h11n2o9p [Golgi apparatus] ⇌ ump c9h11n2o9p [cytosol] + udpgalactose [Golgi apparatus] | several | - | Slc35a2 | -
UDP-GalNAc Golgi transport via CMP antiport | udp-n-acetyl-d-galactosamine [cytosol] + ump c9h11n2o9p [Golgi apparatus] ⇌ ump c9h11n2o9p [cytosol] + udp-n-acetyl-d-galactosamine [Golgi apparatus] | several | - | Slc35a2 | -
UDP-GlcNAc Golgi transport via CMP antiport | udp-n-acetyl-d-glucosamine [cytosol] + ump c9h11n2o9p [Golgi apparatus] ⇌ ump c9h11n2o9p [cytosol] + udp-n-acetyl-d-glucosamine [Golgi apparatus] | several | - | Slc35a3 or Slc35b4 or Slc35d2 | -
cholesterol efflux (ATP depedent), golgi | atp c10h12n5o13p3 [cytosol] + h2o [cytosol] + chsterol c [Golgi apparatus] → H+ [cytosol] + phosphate [cytosol] + adp c10h12n5o10p2 [cytosol] + chsterol c [cytosol] | several | - | Abca1 | -
HMR 1916 | chsterol c [cytosol] ⇌ chsterol c [Golgi apparatus] | several | - | Npc1 or Npc2 | -